One subsystem of Rubrobacter xylanophilus DSM 9941 (ModelSEED/ProjectNotebooks), a genome-scale metabolic model of Rubrobacter xylanophilus DSM 9941: 4 reactions and 4 genes.
The model file names no subsystems; reactions are grouped by the subsystem or pathway that their identifiers have in BiGG, VMH, KEGG or MetaCyc, so a group may be only a fragment of its pathway.

reaction | equation | compartment | EC | gene rule | PMID
alpha,alpha-Trehalose-6-phosphate phosphoglucohydrolase | Trehalose 6-phosphate + H2O <=> D-glucose-6-phosphate + D-Glucose | cytosol | 3.2.1.122, 3.2.1.93 | GAP | -
alpha-D-Glucoside glucohydrolase | Maltose + H2O <=> 2 D-Glucose | cytosol | 3.2.1.20 | peg_1852 | -
beta-D-Glucose 1-phosphate 1,6-phosphomutase | beta-D-Glucose 1-phosphate <=> beta-D-Glucose 6-phosphate | cytosol | 5.4.2.6 | peg_1854 | -
Trehalose-6-phosphate phosphohydrolase | Trehalose 6-phosphate + H2O => H+ + Phosphate + TRHL | cytosol | 3.1.3.12 | peg_2608 | -

Subsystem: Starch and sucrose metabolism